Pathway: Microbial metabolism in diverse environments - Dehalococcoides mccartyi CG1
KEGG pathway dmx01120
Organism: Dehalococcoides mccartyi CG1 (Prokaryotes > Bacteria > Chloroflexota > Dehalococcoides)
Derived from the reference map by orthology, which does not show that the pathway is active here.
Class: Pathway map

Pentose phosphate pathway, non-oxidative phase, fructose-6P => ribose-5P (module M00007, complete in this genome):
Step 1: D-Fructose 6-phosphate + D-Glyceraldehyde 3-phosphate <=> D-Erythrose 4-phosphate + D-Xylulose 5-phosphate (R01067, EC 2.2.1.1). Catalysed by transketolase: X792_03130.
Step 2: D-Erythrose 4-phosphate + D-Fructose 6-phosphate <=> Sedoheptulose 7-phosphate + D-Glyceraldehyde 3-phosphate. Sedoheptulose 7-phosphate + D-Glyceraldehyde 3-phosphate <=> D-Erythrose 4-phosphate + D-Fructose 6-phosphate (R08575, EC 2.2.1.2). Catalysed by transaldolase: X792_06605.
Step 3: Sedoheptulose 7-phosphate + D-Glyceraldehyde 3-phosphate <=> D-Ribose 5-phosphate + D-Xylulose 5-phosphate (R01641, EC 2.2.1.1). Catalysed by transketolase: X792_03130.
Step 4: D-Xylulose 5-phosphate <=> D-Ribulose 5-phosphate. D-Ribulose 5-phosphate <=> D-Xylulose 5-phosphate (R01529, EC 5.1.3.1). Catalysed by ribulose-phosphate 3-epimerase: X792_03120.
Step 5: D-Ribulose 5-phosphate <=> D-Ribose 5-phosphate. D-Ribose 5-phosphate <=> D-Ribulose 5-phosphate (R01056, EC 5.3.1.6). Catalysed by ribose 5-phosphate isomerase B: X792_03125.

Reductive pentose phosphate cycle (Calvin cycle) (module M00165, partly present):
Step 1: CO2 + D-Ribulose 1,5-bisphosphate <=> 3-Phospho-D-glycerate. Reaction R00024. No gene is listed for this step.
Step 2: 3-Phospho-D-glycerate <=> 3-Phospho-D-glyceroyl phosphate. ATP + 3-Phospho-D-glycerate <=> ADP + 3-Phospho-D-glyceroyl phosphate (R01512, EC 2.7.2.3). Catalysed by phosphoglycerate kinase: pgk (X792_03450).
Step 3: 3-Phospho-D-glyceroyl phosphate <=> D-Glyceraldehyde 3-phosphate. D-Glyceraldehyde 3-phosphate + Orthophosphate + NAD+ <=> 3-Phospho-D-glyceroyl phosphate + NADH + H+ (R01061, EC 1.2.1.12). Catalysed by glyceraldehyde 3-phosphate dehydrogenase (phosphorylating): gapA (X792_02875).
Step 4: D-Glyceraldehyde 3-phosphate <=> Glycerone phosphate (R01015, EC 5.3.1.1). Catalysed by triosephosphate isomerase (TIM): tpiA (X792_03440).
Step 5: D-Glyceraldehyde 3-phosphate + Glycerone phosphate <=> D-Fructose 1,6-bisphosphate. D-Fructose 1,6-bisphosphate <=> Glycerone phosphate + D-Glyceraldehyde 3-phosphate (R01068, EC 4.1.2.13). Catalysed by fructose 1,6-bisphosphate aldolase/phosphatase: X792_05635.
Step 6: D-Fructose 1,6-bisphosphate <=> D-Fructose 6-phosphate. D-Fructose 1,6-bisphosphate + H2O <=> D-Fructose 6-phosphate + Orthophosphate (R00762, EC 3.1.3.11). Catalysed by fructose 1,6-bisphosphate aldolase/phosphatase: X792_05635.
Step 7: D-Fructose 6-phosphate + D-Glyceraldehyde 3-phosphate <=> D-Erythrose 4-phosphate + D-Xylulose 5-phosphate. Reaction R01067 (X792_03130), as in step 1 of module M00007.
Step 8: D-Erythrose 4-phosphate + Glycerone phosphate <=> Sedoheptulose 1,7-bisphosphate. Reaction R01829. No gene is listed for this step.
Step 9: From the product of step 7: D-Erythrose 4-phosphate + D-Fructose 6-phosphate <=> Sedoheptulose 7-phosphate + D-Glyceraldehyde 3-phosphate. Reaction R08575 (X792_06605), as in step 2 of module M00007.
Step 10: From the product of step 8: Sedoheptulose 1,7-bisphosphate <=> Sedoheptulose 7-phosphate. Reaction R01845. No gene is listed for this step.
Step 11: Sedoheptulose 7-phosphate + D-Glyceraldehyde 3-phosphate <=> D-Ribose 5-phosphate + D-Xylulose 5-phosphate. Reaction R01641 (X792_03130), as in step 3 of module M00007.
Step 12: D-Ribose 5-phosphate <=> D-Ribulose 5-phosphate. Reaction R01056 (X792_03125), as in step 5 of module M00007.
Step 13: From the product of step 11: D-Xylulose 5-phosphate <=> D-Ribulose 5-phosphate. Reaction R01529 (X792_03120), as in step 4 of module M00007.
Step 14: D-Ribulose 5-phosphate <=> D-Ribulose 1,5-bisphosphate. Reaction R01523. No gene is listed for this step.

Pentose phosphate pathway (Pentose phosphate cycle) (module M00004, partly present):
Step 1: beta-D-Glucose 6-phosphate <=> D-Glucono-1,5-lactone 6-phosphate. Reaction R02736 or R10907. No gene is listed for this step.
Step 2: D-Glucono-1,5-lactone 6-phosphate <=> 6-Phospho-D-gluconate. Reaction R02035. No gene is listed for this step.
Step 3: 6-Phospho-D-gluconate <=> D-Ribulose 5-phosphate. Reaction R01528 or R10221. No gene is listed for this step.
Step 4: D-Ribulose 5-phosphate <=> D-Xylulose 5-phosphate. Reaction R01529 (X792_03120), as in step 4 of module M00007.
Step 5: From the product of step 3: D-Ribulose 5-phosphate <=> D-Ribose 5-phosphate. Reaction R01056 (X792_03125), as in step 5 of module M00007.
Step 6: D-Ribose 5-phosphate + D-Xylulose 5-phosphate <=> Sedoheptulose 7-phosphate + D-Glyceraldehyde 3-phosphate. Reaction R01641 (X792_03130), as in step 3 of module M00007.
Step 7: Sedoheptulose 7-phosphate + D-Glyceraldehyde 3-phosphate <=> D-Erythrose 4-phosphate + D-Fructose 6-phosphate. Reaction R08575 (X792_06605), as in step 2 of module M00007.
Step 8: D-Erythrose 4-phosphate + D-Xylulose 5-phosphate <=> D-Fructose 6-phosphate + D-Glyceraldehyde 3-phosphate. Reaction R01067 (X792_03130), as in step 1 of module M00007.
Step 9: D-Fructose 6-phosphate <=> alpha-D-Glucose 6-phosphate. alpha-D-Glucose 6-phosphate <=> D-Fructose 6-phosphate (R13199, EC 5.3.1.9). Catalysed by glucose/mannose-6-phosphate isomerase: X792_02465.
Step 10: alpha-D-Glucose 6-phosphate <=> beta-D-Glucose 6-phosphate (R02739, EC 5.3.1.9). Catalysed by glucose/mannose-6-phosphate isomerase: X792_02465.

Incomplete reductive citrate cycle, acetyl-CoA => oxoglutarate (module M00620, partly present):
Step 1: Acetyl-CoA <=> Pyruvate. 2 Reduced ferredoxin + Acetyl-CoA + CO2 + 2 H+ <=> 2 Oxidized ferredoxin + Pyruvate + CoA (R01196, EC 1.2.7.1). Catalysed by pyruvate ferredoxin oxidoreductase alpha subunit: porA (X792_03355); pyruvate ferredoxin oxidoreductase beta subunit: X792_03360; pyruvate ferredoxin oxidoreductase delta subunit: X792_03350; pyruvate ferredoxin oxidoreductase gamma subunit: X792_03345.
Step 2: Pyruvate <=> Oxaloacetate. ATP + Pyruvate + HCO3- <=> ADP + Orthophosphate + Oxaloacetate (R00344, EC 6.4.1.1). Catalysed by pyruvate carboxylase subunit A: X792_00775; pyruvate carboxylase subunit B: X792_00770.
Step 3: Oxaloacetate <=> (S)-Malate. (S)-Malate + NAD+ <=> Oxaloacetate + NADH + H+ (R00342, EC 1.1.1.37). Catalysed by malate dehydrogenase: X792_02175.
Step 4: (S)-Malate <=> Fumarate. (S)-Malate <=> Fumarate + H2O (R01082, EC 4.2.1.2). Catalysed by fumarate hydratase subunit alpha: X792_02185; fumarate hydratase subunit beta: X792_02190.
Step 5: Fumarate <=> Succinate. Reaction R10660. No gene is listed for this step.
Step 6: Succinate <=> Succinyl-CoA. Reaction R00405. No gene is listed for this step.
Step 7: Succinyl-CoA <=> 2-Oxoglutarate. Reaction R01197. No gene is listed for this step.

Further reactions:
- Pyruvate <=> Phosphoenolpyruvate. ATP + Pyruvate + H2O <=> AMP + Phosphoenolpyruvate + Orthophosphate (R00199, EC 2.7.9.2). Catalysed by pyruvate, water dikinase: X792_02685.
- Oxaloacetate + Acetyl-CoA <=> Citrate. Citrate + CoA <=> Acetyl-CoA + H2O + Oxaloacetate (R00351, EC 2.3.3.3). Catalysed by citrate (Re)-synthase: X792_08080.
- 2-Oxoglutarate <=> L-Glutamate. L-Glutamate + NADP+ + H2O <=> 2-Oxoglutarate + Ammonia + NADPH + H+ (R00248, EC 1.4.1.13). Catalysed by glutamate synthase (NADPH) small chain: X792_00195.
- Glycine <=> L-Serine. 5,10-Methylenetetrahydrofolate + Glycine + H2O <=> Tetrahydrofolate + L-Serine (R00945, EC 2.1.2.1). Catalysed by glycine hydroxymethyltransferase: glyA (X792_02100).
- 2-Phospho-D-glycerate <=> Phosphoenolpyruvate. 2-Phospho-D-glycerate <=> Phosphoenolpyruvate + H2O (R00658, EC 4.2.1.11). Catalysed by enolase 1/2/3: eno (X792_02890).
- Phenylacetic acid <=> Phenylacetyl-CoA. ATP + Phenylacetic acid + CoA <=> AMP + Diphosphate + Phenylacetyl-CoA (R02539, EC 6.2.1.30). Catalysed by phenylacetate-CoA ligase: X792_04640.
- Coenzyme M 7-mercaptoheptanoylthreonine-phosphate heterodisulfide <=> Coenzyme B + Coenzyme M. Coenzyme B + Coenzyme M + 2 Reduced ferredoxin + 2 H+ <=> Coenzyme M 7-mercaptoheptanoylthreonine-phosphate heterodisulfide + 2 Oxidized ferredoxin + 2 Hydrogen (R11943, EC 1.8.98.5). Catalysed by F420-non-reducing hydrogenase large subunit: X792_02990; F420-non-reducing hydrogenase small subunit: X792_02985.
- Acetate <=> Acetyl-CoA. ATP + Acetate + CoA <=> AMP + Diphosphate + Acetyl-CoA (R00235, EC 6.2.1.1). Catalysed by acetyl-CoA synthetase: X792_05555.
- Acetyl-CoA <=> 5-Methyl-5,6,7,8-tetrahydromethanopterin. Acetyl-CoA + 5,6,7,8-Tetrahydromethanopterin <=> CoA + 5-Methyl-5,6,7,8-tetrahydromethanopterin + CO (R09096). Catalysed by acetyl-CoA decarbonylase/synthase, CODH/ACS complex subunit delta: X792_03235; acetyl-CoA decarbonylase/synthase, CODH/ACS complex subunit gamma: X792_03225.
- CO2 <=> CO. CO + H2O + 2 Oxidized ferredoxin <=> CO2 + 2 Reduced ferredoxin + 2 H+ (R07157, EC 1.2.7.4). Catalysed by anaerobic carbon-monoxide dehydrogenase iron sulfur subunit: X792_05315.
- CO2 <=> Formate. Formate + NADP+ <=> CO2 + NADPH + H+ (R00134, EC 1.17.1.10). Catalysed by formate dehydrogenase (NADP+) beta subunit: X792_00790.
- 10-Formyltetrahydrofolate <=> 5,10-Methenyltetrahydrofolate. 5,10-Methenyltetrahydrofolate + H2O <=> 10-Formyltetrahydrofolate + H+ (R01655, EC 3.5.4.9). Catalysed by methylenetetrahydrofolate dehydrogenase (NADP+) / methenyltetrahydrofolate cyclohydrolase: X792_03240.
- 5,10-Methenyltetrahydrofolate <=> 5,10-Methylenetetrahydrofolate. 5,10-Methylenetetrahydrofolate + NADP+ <=> 5,10-Methenyltetrahydrofolate + NADPH (R01220, EC 1.5.1.5). Catalysed by methylenetetrahydrofolate dehydrogenase (NADP+) / methenyltetrahydrofolate cyclohydrolase: X792_03240.
- Acetyl-CoA + Tetrahydrofolate <=> CO + 5-Methyltetrahydrofolate. Tetrahydrofolate + Acetyl-CoA <=> 5-Methyltetrahydrofolate + CoA + CO (R10243, EC 2.3.1.169). Catalysed by acetyl-CoA decarbonylase/synthase, CODH/ACS complex subunit delta: X792_03235; acetyl-CoA decarbonylase/synthase, CODH/ACS complex subunit gamma: X792_03225; acetyl-CoA synthase: X792_03230.
- (2R)-3-Sulfolactate <=> 3-Sulfopyruvate. (2R)-3-Sulfolactate + NAD+ <=> 3-Sulfopyruvate + NADH + H+ (R07136, EC 1.1.1.37). Catalysed by malate dehydrogenase: X792_02175.
- L-Aspartate <=> 4-Phospho-L-aspartate. ATP + L-Aspartate <=> ADP + 4-Phospho-L-aspartate (R00480, EC 2.7.2.4). Catalysed by aspartate kinase: X792_08175.
- 4-Phospho-L-aspartate <=> L-Aspartate 4-semialdehyde. L-Aspartate 4-semialdehyde + Orthophosphate + NADP+ <=> 4-Phospho-L-aspartate + NADPH + H+ (R02291, EC 1.2.1.11). Catalysed by aspartate-semialdehyde dehydrogenase: X792_04430.
- D-Fructose 6-phosphate <=> D-Fructose 1,6-bisphosphate. ATP + D-Fructose 6-phosphate <=> ADP + D-Fructose 1,6-bisphosphate (R00756, EC 2.7.1.11). Catalysed by 6-phosphofructokinase 2: X792_06300.
- CO <=> Acetyl-CoA. Acetyl-CoA + Tetrahydrosarcinapterin <=> CoA + 5-Methyl-H4SPT + CO (R10219). Catalysed by acetyl-CoA decarbonylase/synthase, CODH/ACS complex subunit delta: X792_03235; acetyl-CoA decarbonylase/synthase, CODH/ACS complex subunit gamma: X792_03225.
- L-Glutamate <=> L-Glutamine. 2 L-Glutamate + NADP+ <=> L-Glutamine + 2-Oxoglutarate + NADPH + H+ (R00114, EC 1.4.1.13). Catalysed by glutamate synthase (NADPH) small chain: X792_00195.
- L-Glutamate <=> L-Glutamyl-tRNA(Glu). tRNA(Glu) + L-Glutamate + ATP <=> L-Glutamyl-tRNA(Glu) + Diphosphate + AMP (R05578, EC 6.1.1.17). Catalysed by glutamyl-tRNA synthetase: X792_06390.
- Isocitrate <=> 2-Oxoglutarate. Isocitrate + NAD+ <=> 2-Oxoglutarate + CO2 + NADH + H+ (R00709, EC 1.1.1.41). Catalysed by isocitrate dehydrogenase (NAD+): X792_02170.
- 3-Phospho-D-glycerate <=> 3-Phosphonooxypyruvate. 3-Phospho-D-glycerate + NAD+ <=> 3-Phosphonooxypyruvate + NADH + H+ (R01513, EC 1.1.1.95). Catalysed by D-3-phosphoglycerate dehydrogenase / 2-oxoglutarate reductase: X792_02920.
- Glycerone phosphate <=> Methylglyoxal. Glycerone phosphate <=> Methylglyoxal + Orthophosphate (R01016, EC 4.2.3.3). Catalysed by methylglyoxal synthase: X792_00860, X792_07890.
- D-Ribose 5-phosphate <=> 5-Phospho-alpha-D-ribose 1-diphosphate. ATP + D-Ribose 5-phosphate <=> AMP + 5-Phospho-alpha-D-ribose 1-diphosphate (R01049, EC 2.7.6.1). Catalysed by ribose-phosphate pyrophosphokinase: X792_02095.
- L-Serine <=> O-Acetyl-L-serine. L-Serine + Acetyl-CoA <=> O-Acetyl-L-serine + CoA (R00586, EC 2.3.1.30). Catalysed by serine O-acetyltransferase: X792_07955.
- Hydrogen sulfide + O-Acetyl-L-serine <=> Acetate + L-Cysteine. O-Acetyl-L-serine + Hydrogen sulfide <=> L-Cysteine + Acetate (R00897, EC 2.5.1.47). Catalysed by cysteine synthase: X792_05325.
- L-Serine <=> 5,10-Methylenetetrahydromethanopterin. L-Serine + 5,6,7,8-Tetrahydromethanopterin <=> 5,10-Methylenetetrahydromethanopterin + Glycine + H2O (R09099, EC 2.1.2.1). Catalysed by glycine hydroxymethyltransferase: glyA.
- 2-Phospho-D-glycerate <=> 3-Phospho-D-glycerate (R01518, EC 5.4.2.12). Catalysed by 2,3-bisphosphoglycerate-independent phosphoglycerate mutase: X792_03445, X792_08185.
- alpha-D-Glucose 6-phosphate <=> beta-D-Fructose 6-phosphate (R02740, EC 5.3.1.9). Catalysed by glucose/mannose-6-phosphate isomerase: X792_02465.
- Formate <=> CO2. Formate + NAD+ <=> H+ + CO2 + NADH (R00519, EC 1.17.1.9). Catalysed by formate dehydrogenase major subunit: X792_01340; formate dehydrogenase iron-sulfur subunit: X792_00730.
- Coenzyme F420 <=> Reduced coenzyme F420. Coenzyme F420 + Hydrogen <=> Reduced coenzyme F420 (R03025, EC 1.12.98.1). Catalysed by coenzyme F420 hydrogenase subunit delta: X792_02995.
- 2-Dehydro-3-deoxy-D-gluconate <=> (4S)-4,6-Dihydroxy-2,5-dioxohexanoate. 2-Dehydro-3-deoxy-D-gluconate + NAD+ <=> (4S)-4,6-Dihydroxy-2,5-dioxohexanoate + NADH + H+ (R01542, EC 1.1.1.127). Catalysed by 2-dehydro-3-deoxy-D-gluconate 5-dehydrogenase: X792_03405.
- L-Aspartate 4-semialdehyde <=> (2S,4S)-4-Hydroxy-2,3,4,5-tetrahydrodipicolinate. L-Aspartate 4-semialdehyde + Pyruvate <=> (2S,4S)-4-Hydroxy-2,3,4,5-tetrahydrodipicolinate + H2O (R10147, EC 4.3.3.7). Catalysed by 4-hydroxy-tetrahydrodipicolinate synthase: X792_04435.
- Ammonia <=> L-Glutamine. ATP + L-Glutamate + Ammonia <=> ADP + Orthophosphate + L-Glutamine (R00253, EC 6.3.1.2). Catalysed by glutamine synthetase: X792_05265, X792_07300, X792_07450.
- D-Fructose 1-phosphate <=> Glycerone phosphate. D-Fructose 1-phosphate <=> Glycerone phosphate + D-Glyceraldehyde (R02568, EC 4.1.2.13). Catalysed by fructose 1,6-bisphosphate aldolase/phosphatase: X792_05635.
- beta-D-Glucose <=> beta-D-Glucose 6-phosphate. ATP + beta-D-Glucose <=> ADP + beta-D-Glucose 6-phosphate (R01600, EC 2.7.1.2). Catalysed by glucokinase: X792_00250.
- alpha-D-Glucose <=> alpha-D-Glucose 6-phosphate. ATP + alpha-D-Glucose <=> ADP + alpha-D-Glucose 6-phosphate (R01786, EC 2.7.1.2). Catalysed by glucokinase: X792_00250.
- Benzoyl phosphate <=> Benzoate. Benzoyl phosphate + H2O <=> Benzoate + Orthophosphate (R01421, EC 3.6.1.7). Catalysed by acylphosphatase: X792_04720.
- O-Phospho-L-homoserine <=> L-Threonine. O-Phospho-L-homoserine + H2O <=> L-Threonine + Orthophosphate (R01466, EC 4.2.3.1). Catalysed by threonine synthase: X792_05530.
- L-Threonine <=> Glycine. L-Threonine <=> Glycine + Acetaldehyde (R00751, EC 4.1.2.48). Catalysed by threonine aldolase: X792_00940.
- L-Homoserine <=> L-Aspartate 4-semialdehyde. L-Homoserine + NAD+ <=> L-Aspartate 4-semialdehyde + NADH + H+ (R01773, EC 1.1.1.3). Catalysed by homoserine dehydrogenase: X792_05535.
- L-Homoserine <=> L-Aspartate 4-semialdehyde. L-Homoserine + NADP+ <=> L-Aspartate 4-semialdehyde + NADPH + H+ (R01775, EC 1.1.1.3). Catalysed by homoserine dehydrogenase: X792_05535.
- LL-2,6-Diaminoheptanedioate <=> meso-2,6-Diaminoheptanedioate (R02735, EC 5.1.1.7). Catalysed by diaminopimelate epimerase: X792_03430.
- meso-2,6-Diaminoheptanedioate <=> L-Lysine. meso-2,6-Diaminoheptanedioate <=> L-Lysine + CO2 (R00451, EC 4.1.1.20). Catalysed by diaminopimelate decarboxylase: X792_02590.
- L-Fuculose 1-phosphate <=> (S)-Lactaldehyde + Glycerone phosphate. L-Fuculose 1-phosphate <=> Glycerone phosphate + (S)-Lactaldehyde (R02262, EC 4.1.2.17). Catalysed by L-fuculose-phosphate aldolase: X792_08220.
- D-Allose 6-phosphate <=> D-Allulose 6-phosphate (R09030, EC 5.3.1.6). Catalysed by ribose 5-phosphate isomerase B: X792_03125.
- 2,3,4,5-Tetrahydrodipicolinate <=> (2S,4S)-4-Hydroxy-2,3,4,5-tetrahydrodipicolinate. 2,3,4,5-Tetrahydrodipicolinate + NAD+ + H2O <=> (2S,4S)-4-Hydroxy-2,3,4,5-tetrahydrodipicolinate + NADH + H+ (R04198, EC 1.17.1.8). Catalysed by 4-hydroxy-tetrahydrodipicolinate reductase: X792_04425.
- 2,3,4,5-Tetrahydrodipicolinate <=> (2S,4S)-4-Hydroxy-2,3,4,5-tetrahydrodipicolinate. 2,3,4,5-Tetrahydrodipicolinate + NADP+ + H2O <=> (2S,4S)-4-Hydroxy-2,3,4,5-tetrahydrodipicolinate + NADPH + H+ (R04199, EC 1.17.1.8). Catalysed by 4-hydroxy-tetrahydrodipicolinate reductase: X792_04425.
- N-Succinyl-LL-2,6-diaminoheptanedioate <=> N-Succinyl-2-L-amino-6-oxoheptanedioate. N-Succinyl-LL-2,6-diaminoheptanedioate + 2-Oxoglutarate <=> N-Succinyl-2-L-amino-6-oxoheptanedioate + L-Glutamate (R04475, EC 2.6.1.17). Catalysed by acetylornithine/N-succinyldiaminopimelate aminotransferase: X792_05850.
- 2,4-Diamino-6-nitrotoluene <=> 2,4-Diamino-6-hydroxylaminotoluene (R08034, EC 1.12.99.6, 1.2.7.1). Catalysed by pyruvate ferredoxin oxidoreductase alpha subunit: porA; pyruvate ferredoxin oxidoreductase beta subunit: X792_03360; pyruvate ferredoxin oxidoreductase delta subunit: X792_03350; pyruvate ferredoxin oxidoreductase gamma subunit: X792_03345; anaerobic carbon-monoxide dehydrogenase iron sulfur subunit: X792_05315; hydrogenase small subunit: X792_00725.

Modules complete in this genome:
- Pentose phosphate pathway, non-oxidative phase, fructose-6P => ribose-5P (M00007)

Related pathways:
- Glycolysis / Gluconeogenesis; Citrate cycle (TCA cycle); Pentose phosphate pathway; Fructose and mannose metabolism; Purine metabolism; Glycine, serine and threonine metabolism; Lysine biosynthesis; Phenylalanine metabolism; Inositol phosphate metabolism; Pyruvate metabolism; Glyoxylate and dicarboxylate metabolism; Nitrotoluene degradation; Methane metabolism; Carbon fixation by Calvin cycle; Other carbon fixation pathways; Vitamin B6 metabolism; Nicotinate and nicotinamide metabolism; Nitrogen metabolism; Sulfur metabolism
